One subsystem of panAcinetobacter_lwoffii (opencobra/cobratoolbox), a genome-scale metabolic model of Acinetobacter lwoffii WJ10621: 4 reactions and 5 genes.

reaction | equation | compartment | EC | gene rule | PMID
Aminobutyraldehyde Dehydrogenase | 4-Aminobutanal + H2O + NAD+ → 4-Aminobutanoate + 2 H+ + NADH | cytosol | 1.2.1.-, 1.2.1.19, 1.2.1.3 | (g.23426.CDS.1804 or g.23426.CDS.566) or g.23426.CDS.925 | -
4-Aminobutyraldehyde:nad[c]+ oxidoreductase | 4-Aminobutanal + H2O + NADP+ ⇌ 4-Aminobutanoate + 2 H+ + NADPH | cytosol | - | g.23426.CDS.1804 or g.23426.CDS.566 | -
Aspartate 1-Decarboxylase | L-aspartate + H+ → beta-alanine + CO2 | cytosol | 4.1.1.11, 4.1.1.15 | 1046625.3.peg.2657 or 1046625.3.peg.2664 | -
Beta-Aminopropion Aldehyde:NAD+ Oxidoreductase | beta-Aminopropion aldehyde + H2O + NAD+ → beta-alanine + 2 H+ + NADH | cytosol | - | g.23426.CDS.566 or g.23426.CDS.1804 | -

Subsystem: Beta-alanine metabolism